One subsystem of KBase model GCF_000238255.3, a genome-scale metabolic model of Pseudoalteromonas spongiae UST010723-006: 21 reactions and 27 genes.
The model file names no subsystems; reactions are grouped by the subsystem or pathway that their identifiers have in BiGG, VMH, KEGG or MetaCyc, so a group may be only a fragment of its pathway.

1. ATP:oxaloacetate carboxy-lyase (transphosphorylating;phosphoenolpyruvate-forming), EC 4.1.1.49
   ATP + Oxaloacetate => ADP + CO2 + Phosphoenolpyruvate  (cytosol)
   Genes: PSPO_RS01270
   KEGG R00341

2. ATP:pyruvate 2-O-phosphotransferase, EC 2.7.1.40
   ATP + Pyruvate <=> ADP + Phosphoenolpyruvate + H+  (cytosol)
   Genes: PSPO_RS07810
   KEGG R00200

3. 2-phospho-D-glycerate hydro-lyase (phosphoenolpyruvate-forming), EC 4.2.1.11
   2-Phospho-D-glycerate <=> H2O + Phosphoenolpyruvate  (cytosol)
   Genes: PSPO_RS03795
   KEGG R00658

4. glycogen synthase (ADPGlc), EC 2.4.1.21
   ADPglucose + glycogen(n-1) <=> ADP + Glycogen  (cytosol)
   Genes: PSPO_RS15885

5. 2-Phospho-D-glycerate 2,3-phosphomutase, EC 5.4.2.1, 5.4.2.11, 5.4.2.12
   2-Phospho-D-glycerate <=> 3-Phosphoglycerate  (cytosol)
   Genes: PSPO_RS10680
   KEGG R01518

6. ATP:3-phospho-D-glycerate 1-phosphotransferase, EC 2.7.2.3
   ATP + 3-Phosphoglycerate <=> ADP + 1,3-Bisphospho-D-glycerate  (cytosol)
   Genes: PSPO_RS02585
   KEGG R01512

7. D-Glyceraldehyde-3-phosphate:NAD+ oxidoreductase(phosphorylating), EC 1.2.1.12, 1.2.1.59
   NAD + Phosphate + Glyceraldehyde3-phosphate <=> NADH + H+ + 1,3-Bisphospho-D-glycerate  (cytosol)
   Genes: PSPO_RS10920 and PSPO_RS06425
   KEGG R01061

8. 3-Phospho-D-glyceroyl phosphate phosphohydrolase, EC 3.6.1.7
   H2O + 1,3-Bisphospho-D-glycerate => Phosphate + H+ + 3-Phosphoglycerate  (cytosol)
   Genes: PSPO_RS06185
   KEGG R01515

9. D-Glyceraldehyde-3-phosphate:NADP+ oxidoreductase(phosphorylating), EC 1.2.1.13, 1.2.1.59
   NADPH + H+ + 1,3-Bisphospho-D-glycerate => NADP + Phosphate + Glyceraldehyde3-phosphate  (cytosol)
   Genes: PSPO_RS08080
   KEGG R01063

10. D-glyceraldehyde-3-phosphate aldose-ketose-isomerase, EC 5.3.1.1
   Glyceraldehyde3-phosphate <=> Glycerone-phosphate  (cytosol)
   Genes: PSPO_RS05200
   KEGG R01015

11. Ethanol:NAD+ oxidoreductase, EC 1.1.1.1, 1.1.1.71
   NAD + Ethanol <=> NADH + H+ + Acetaldehyde  (cytosol)
   Genes: PSPO_RS16360 and PSPO_RS17060 and PSPO_RS19840
   KEGG R00754

12. Acetaldehyde:NAD+ oxidoreductase, EC 1.2.1.3, 1.2.1.5
   H2O + NAD + Acetaldehyde => NADH + Acetate + 2 H+  (cytosol)
   Genes: PSPO_RS01065 and PSPO_RS14075
   KEGG R00710

13. Acetate:CoA ligase (AMP-forming), EC 6.2.1.1
   ATP + CoA + Acetate <=> PPi + AMP + Acetyl-CoA + H+  (cytosol)
   Genes: PSPO_RS03150
   KEGG R00235

14. acetyl-CoA:enzyme N6-(dihydrolipoyl)lysine S-acetyltransferase, EC 2.3.1.12
   Acetyl-CoA + Dihydrolipoamide <=> CoA + S-Acetyldihydrolipoamide  (cytosol)
   Genes: PSPO_RS10550
   KEGG R02569

15. 2-(alpha-Hydroxyethyl)thiamine diphosphate:lipoamide, EC 1.2.4.1
   Lipoamide + 2-Hydroxyethyl-ThPP <=> TPP + S-Acetyldihydrolipoamide  (cytosol)
   Genes: PSPO_RS10555
   KEGG R03270

16. pyruvate:thiamin diphosphate acetaldehydetransferase (decarboxylating), EC 1.2.4.1, 2.2.1.6, 4.1.1.1
   Pyruvate + TPP + H+ => CO2 + 2-Hydroxyethyl-ThPP  (cytosol)
   Genes: (PSPO_RS12885 and PSPO_RS18020 and PSPO_RS18015) or PSPO_RS10555
   KEGG R00014

17. alpha-D-Glucose 1-phosphate 1,6-phosphomutase, EC 5.4.2.2, 5.4.2.5
   Glucose-1-phosphate <=> D-glucose-6-phosphate  (cytosol)
   Genes: PSPO_RS06940
   KEGG R08639

18. alpha-D-Glucose 6-phosphate ketol-isomerase, EC 5.1.3.15, 5.3.1.9
   D-glucose-6-phosphate <=> beta-D-Glucose 6-phosphate  (cytosol)
   Genes: PSPO_RS03555 and PSPO_RS06095
   KEGG R02739

19. beta-D-Glucose 6-phosphate ketol-isomerase, EC 5.3.1.9
   beta-D-Glucose 6-phosphate <=> D-fructose-6-phosphate  (cytosol)
   Genes: PSPO_RS03555 and PSPO_RS06095
   KEGG R03321

20. ATP:beta-D-glucose 6-phosphotransferase, EC 2.7.1.1, 2.7.1.2
   ATP + beta-D-Glucose <=> ADP + H+ + beta-D-Glucose 6-phosphate  (cytosol)
   Genes: PSPO_RS06405
   KEGG R01600

21. D-glucose 1-epimerase, EC 5.1.3.3
   D-Glucose <=> beta-D-Glucose  (cytosol)
   Genes: PSPO_RS13995
   KEGG R01602

Subsystem: Glycolysis / Gluconeogenesis